One subsystem of AGORA2 Salmonella enterica subsp enterica serovar Agona str 05 O 06, a genome-scale metabolic model of Salmonella enterica subsp enterica serovar Agona str 05 O 06, version 2.01: 8 reactions and 18 genes.

- 4-Aminobutanal + Water + Nicotinamide adenine dinucleotide → 4-Aminobutanoate + 2 proton + Nicotinamide adenine dinucleotide - reduced in the cytosol. Aminobutyraldehyde Dehydrogenase (EC 1.2.1.-, 1.2.1.19, 1.2.1.3), encoded by (SA05_RS21365 or WP_000183988.1 or WP_001097674.1 or WP_000153505.1 or WP_000985847.1 or WP_001075642.1) or SA05_RS15455 or (SA05_RS11035 or WP_001289141.1 or WP_000799940.1).
- 4-Aminobutanal + Water + Nicotinamide adenine dinucleotide phosphate ⇌ 4-Aminobutanoate + 2 proton + Nicotinamide adenine dinucleotide phosphate - reduced in the cytosol. 4-Aminobutyraldehyde:nad[c]+ oxidoreductase (EC 1.2.1.3), encoded by WP_001097674.1 or WP_001075642.1 or WP_000985847.1 or WP_000153505.1 or WP_000183988.1 or SA05_RS21365.
- L-aspartate + proton → beta-alanine + Carbon dioxide in the cytosol. Aspartate 1-Decarboxylase (EC 4.1.1.11, 4.1.1.15), encoded by 1265678.3.4288.peg.
- Anserine + Water ⇌ 3-Methylhistidine + beta-alanine in the cytosol. beta-Alanyl-N(pai)-methyl-L-histidine hydrolase, encoded by WP_000444529.1.
- beta-Alanopine + Water + Nicotinamide adenine dinucleotide ⇌ beta-alanine + proton + Nicotinamide adenine dinucleotide - reduced + Pyruvate in the cytosol. N-(D-1-carboxyethyl)-beta-alanine:NAD+ oxidoreductase(beta-alanine-forming), encoded by WP_000624379.1 or SA05_RS08910.
- Water + N-Acetyl-beta-alanine ⇌ Acetate + beta-alanine in the cytosol. N-Acetyl-beta-alanine amidohydrolase, encoded by WP_000271186.1 or SA05_RS13795.
- beta-Alanyl-CoA ⇌ proton + Ammonium + acryloyl-CoA(4-) in the cytosol. beta-Alanyl-CoA cmmonia-lyase, encoded by SA05_RS19530 or WP_001230059.1.
- beta-Aminopropion aldehyde + Water + Nicotinamide adenine dinucleotide → beta-alanine + 2 proton + Nicotinamide adenine dinucleotide - reduced in the cytosol. Beta-Aminopropion Aldehyde:NAD+ Oxidoreductase, encoded by WP_000153505.1 or WP_000985847.1 or WP_001075642.1 or WP_001097674.1 or WP_000183988.1 or SA05_RS21365.

Subsystem: Beta-alanine metabolism